One subsystem of EMBL GEMs Nocardia soli Y48, a genome-scale metabolic model of Nocardia soli Y48: 22 reactions and 25 genes.
The model file names no subsystems; reactions are grouped by the subsystem or pathway that their identifiers have in BiGG, VMH, KEGG or MetaCyc, so a group may be only a fragment of its pathway.

- L-Aspartate + GTP + IMP => N6-(1,2-Dicarboxyethyl)-AMP + GDP + 2 H+ + Phosphate in the cytosol. Adenylosuccinate synthase (EC 6.3.4.4), encoded by WP_071928971.1 or WP_071930753.1.
- N6-(1,2-Dicarboxyethyl)-AMP <=> AMP + Fumarate in the cytosol. Adenylsuccinate lyase (EC 4.3.2.2), encoded by WP_071926147.1.
- (S)-2-[5-Amino-1-(5-phospho-D-ribosyl)imidazole-4-carboxamido]succinate <=> 5-Amino-1-(5-Phospho-D-ribosyl)imidazole-4-carboxamide + Fumarate in the cytosol. Adenylosuccinate lyase (EC 4.3.2.2), encoded by WP_071926147.1.
- 10-Formyltetrahydrofolate + 5-Amino-1-(5-Phospho-D-ribosyl)imidazole-4-carboxamide <=> 5-Formamido-1-(5-phospho-D-ribosyl)imidazole-4-carboxamide + 5,6,7,8-Tetrahydrofolate in the cytosol. Phosphoribosylaminoimidazolecarboxamide formyltransferase (EC 2.1.2.3), encoded by WP_071930404.1.
- H2O + IMP <=> 5-Formamido-1-(5-phospho-D-ribosyl)imidazole-4-carboxamide in the cytosol. IMP cyclohydrolase (EC 3.5.4.10), encoded by WP_071930404.1.
- 10-Formyltetrahydrofolate + N1-(5-Phospho-D-ribosyl)glycinamide <=> N2-Formyl-N1-(5-phospho-D-ribosyl)glycinamide + H+ + 5,6,7,8-Tetrahydrofolate in the cytosol. Phosphoribosylglycinamide formyltransferase (EC 2.1.2.2), encoded by WP_071930405.1.
- ATP + N2-Formyl-N1-(5-phospho-D-ribosyl)glycinamide + L-Glutamine + H2O => ADP + 2-(Formamido)-N1-(5-phospho-D-ribosyl)acetamidine + L-Glutamate + H+ + Phosphate in the cytosol. Phosphoribosylformylglycinamidine synthase (EC 6.3.5.3), encoded by WP_071926166.1 and WP_071926173.1.
- ATP + 2-(Formamido)-N1-(5-phospho-D-ribosyl)acetamidine => ADP + 5-amino-1-(5-phospho-D-ribosyl)imidazole + 2 H+ + Phosphate in the cytosol. Phosphoribosylaminoimidazole synthase (EC 6.3.3.1), encoded by WP_071926184.1.
- L-Aspartate + Carbamoyl phosphate => N-Carbamoyl-L-aspartate + H+ + Phosphate in the cytosol. Aspartate carbamoyltransferase (EC 2.1.3.2), encoded by WP_071928915.1.
- (S)-Dihydroorotate + H2O <=> N-Carbamoyl-L-aspartate + H+ in the cytosol. Dihydroorotase (EC 3.5.2.3), encoded by WP_071928914.1.
- ATP + L-Glutamine + H2O + UTP => ADP + CTP + L-Glutamate + 2 H+ + Phosphate in the cytosol. CTP synthase (glutamine) (EC 6.3.4.2), encoded by WP_071927465.1.
- (S)-Dihydroorotate + Ubiquinone-8 => Orotate + Ubiquinol-8 in the cytosol. Dihydoorotic acid dehydrogenase (quinone8), encoded by WP_071928385.1.
- Orotidine 5'-phosphate + Diphosphate <=> Orotate + 5-Phospho-alpha-D-ribose 1-diphosphate in the cytosol. Orotate phosphoribosyltransferase (EC 2.4.2.10), encoded by WP_071930037.1 or WP_071930766.1.
- L-Glutamine + H2O + 5-Phospho-alpha-D-ribose 1-diphosphate => L-Glutamate + Diphosphate + 5-Phospho-beta-D-ribosylamine in the cytosol. Glutamine phosphoribosyldiphosphate amidotransferase (EC 2.4.2.14), encoded by WP_071926183.1 or WP_071927337.1.
- ATP + Glycine + 5-Phospho-beta-D-ribosylamine <=> ADP + N1-(5-Phospho-D-ribosyl)glycinamide + H+ + Phosphate in the cytosol. Phosphoribosylglycinamide synthase (EC 6.3.4.13), encoded by WP_071926140.1.
- (S)-Dihydroorotate + Menaquinone 8 => Menaquinol 8 + Orotate in the cytosol. Dihydroorotic acid (menaquinone-8), encoded by WP_071928385.1.
- H2O + IMP + Nicotinamide adenine dinucleotide => H+ + Nicotinamide adenine dinucleotide - reduced + Xanthosine 5'-phosphate in the cytosol. IMP dehydrogenase (EC 1.1.1.205), encoded by WP_071928504.1 or (WP_071926516.1 and WP_071928709.1 and WP_071931181.1).
- ATP + Ammonium + Xanthosine 5'-phosphate => AMP + GMP + 2 H+ + Diphosphate in the cytosol. GMP synthase (EC 6.3.5.2), encoded by WP_071928232.1.
- DATP + GMP <=> DADP + GDP in the cytosol. Guanylate kinase  GMPdATP (EC 2.7.4.8), no gene assigned.
- ATP + L-Glutamine + H2O + Xanthosine 5'-phosphate => AMP + L-Glutamate + GMP + 2 H+ + Diphosphate in the cytosol. GMP synthase (EC 6.3.5.2), encoded by WP_071926517.1 or WP_071928232.1.
- H+ + Orotidine 5'-phosphate => CO2 + UMP in the cytosol. Orotidine-5'-phosphate decarboxylase (EC 4.1.1.23), encoded by WP_071928910.1 or WP_071930037.1.
- 5-amino-1-(5-phospho-D-ribosyl)imidazole-4-carboxylate + L-Aspartate + ATP => (S)-2-[5-Amino-1-(5-phospho-D-ribosyl)imidazole-4-carboxamido]succinate + ADP + H+ + Phosphate in the cytosol. Phosphoribosylaminoimidazolesuccinocarboxamide synthase (EC 6.3.2.6), encoded by WP_071926864.1.

Subsystem: Purine and Pyrimidine Biosynthesis